Fructose and mannose metabolism in an organism or community that the file does not name
Subsystem of SRR9220114.asm1 (Gibbons-Lab/2021_microbiome_course_data), a genome-scale metabolic model of an organism or community that the file does not name. It holds 8 reactions and 15 genes.
The model file names no subsystems; reactions are grouped by the subsystem or pathway that their identifiers have in BiGG, VMH, KEGG or MetaCyc, so a group may be only a fragment of its pathway.

1. A6PAG
   ATP + D-Galactose => ADP + D-Galactose 6-phosphate + H+  (cytosol)
   Genes: k141_284_25

2. CD6P
   CTP + D-Fructose 6-phosphate => CDP + D-Fructose 1,6-bisphosphate + H+  (cytosol)
   Genes: k141_4_18

3. D Fructose 1 phosphate D glyceraldehyde 3 phosphate lyase, EC 4.1.2.13
   D-Fructose 1-phosphate <=> Dihydroxyacetone phosphate + D-Glyceraldehyde  (cytosol)
   Genes: k141_152_13 or k141_235_3 or k141_246_3 or k141_266_41 or k141_318_7

4. ID6P
   D-Fructose 6-phosphate + ITP => D-Fructose 1,6-bisphosphate + H+ + IDP  (cytosol)
   Genes: k141_4_18

5. Mannose 1 phosphate guanylyltransferase, EC 2.7.7.13
   GTP + H+ + D-Mannose 1-phosphate => GDP-D-mannose + Diphosphate  (cytosol)
   Genes: k141_190_89 or k141_240_43 or k141_240_53

6. L-rhamnose transport via proton symport
   H+ [extracellular space] + L-Rhamnose [extracellular space] => H+ [cytosol] + L-Rhamnose [cytosol]
   Genes: k141_42_83

7. D sorbitol dehydrogenase  D fructose producing, EC 1.1.1.14, 1.1.1.15
   Nicotinamide adenine dinucleotide + D-Sorbitol => D-Fructose + H+ + Nicotinamide adenine dinucleotide - reduced  (cytosol)
   Genes: k141_25_13 or k141_318_47 or k141_42_82 or k141_42_84

8. UTP:D-fructose-6-phosphate 1-phosphotransferase EC:2.7.1.11
   D-Fructose 6-phosphate + UTP => D-Fructose 1,6-bisphosphate + H+ + UDP  (cytosol)
   Genes: k141_4_18